One carbon pool by folate in Acinetobacter baumannii strain 470.1737
Subsystem of iCN718 strain model 470.1737, a genome-scale metabolic model of Acinetobacter baumannii strain 470.1737. It holds 9 reactions and 7 genes.

1. Methylenetetrahydrofolate dehydrogenase (NADP), EC 1.5.1.5
   5,10-Methylenetetrahydrofolate + Nicotinamide adenine dinucleotide phosphate <=> 5,10-Methenyltetrahydrofolate + Nicotinamide adenine dinucleotide phosphate - reduced  (cytosol)
   Genes: ABAYE0812

2. Methenyltetrahydrofolate cyclohydrolase, EC 1.5.1.15, 3.5.4.9
   H2O + 5,10-Methenyltetrahydrofolate => 10-Formyltetrahydrofolate + H+  (cytosol)
   Genes: ABAYE0812

3. Methenyltetrahydrofolate cyclohydrolase, EC 1.5.1.15, 3.5.4.9
   H2O + 5,10-Methenyltetrahydrofolate <=> 10-Formyltetrahydrofolate  (cytosol)
   Genes: ABAYE0812

4. Formyltetrahydrofolate deformylase, EC 3.5.1.10
   10-Formyltetrahydrofolate + H2O => Formate + H+ + 5,6,7,8-Tetrahydrofolate  (cytosol)
   Genes: ABAYE3322

5. Dihydrofolate reductase, EC 1.5.1.3
   7,8-Dihydrofolate + H+ + Nicotinamide adenine dinucleotide phosphate - reduced <=> Nicotinamide adenine dinucleotide phosphate + 5,6,7,8-Tetrahydrofolate  (cytosol)
   Genes: ABAYE3315 or ABAYE3644

6. 5 10 methylenetetrahydrofolatereductase  NADPH, EC 1.5.1.20
   2 H+ + 5,10-Methylenetetrahydrofolate + Nicotinamide adenine dinucleotide phosphate - reduced => 5-Methyltetrahydrofolate + Nicotinamide adenine dinucleotide phosphate  (cytosol)
   Genes: ABAYE1141 or ABAYE1792

7. 5,10-methylenetetrahydrofolate reductase (NADH), EC 1.5.1.20
   2 H+ + 5,10-Methylenetetrahydrofolate + Nicotinamide adenine dinucleotide - reduced <=> 5-Methyltetrahydrofolate + Nicotinamide adenine dinucleotide  (cytosol)
   Genes: ABAYE1141 or ABAYE1792

8. Thymidylate synthase, EC 2.1.1.45
   DUMP C9H11N2O8P + 5,10-Methylenetetrahydrofolate => 7,8-Dihydrofolate + DTMP C10H13N2O8P  (cytosol)
   Genes: ABAYE3314

9. Dihydrofolate reductase (NAD+), EC 1.5.1.3
   7,8-Dihydrofolate + H+ + Nicotinamide adenine dinucleotide - reduced => Nicotinamide adenine dinucleotide + 5,6,7,8-Tetrahydrofolate  (cytosol)
   Genes: ABAYE3315 or ABAYE3644

Genes: ABAYE3315, ABAYE3644, ABAYE0812, ABAYE1141, ABAYE1792, ABAYE3314, ABAYE3322